# Histidine metabolism - Dietzia sp. oral taxon 368
KEGG pathway dit00340
Organism: Dietzia sp. oral taxon 368 (Prokaryotes > Bacteria > Actinomycetota > Dietzia)
The steps and any description are KEGG's general ones. This genome's genes are matched to them by orthology.
Class: Metabolism > Amino acid metabolism

[Histidine biosynthesis, PRPP => histidine (module M00026, partly present)]
Step 1: 5-Phospho-alpha-D-ribose 1-diphosphate <=> 1-(5-Phospho-D-ribosyl)-ATP. 1-(5-Phospho-D-ribosyl)-ATP + Diphosphate <=> ATP + 5-Phospho-alpha-D-ribose 1-diphosphate (R01071, EC 2.4.2.17). Catalysed by ATP phosphoribosyltransferase: C3V38_13735.
Step 2: 1-(5-Phospho-D-ribosyl)-ATP => Phosphoribosyl-AMP. 1-(5-Phospho-D-ribosyl)-ATP + H2O <=> Phosphoribosyl-AMP + Diphosphate (R04035, EC 3.6.1.31). Catalysed by phosphoribosyl-ATP pyrophosphohydrolase: C3V38_13740.
Step 3: Phosphoribosyl-AMP => 5-(5-Phospho-D-ribosylaminoformimino)-1-(5-phosphoribosyl)-imidazole-4-carboxamide. Phosphoribosyl-AMP + H2O <=> 5-(5-Phospho-D-ribosylaminoformimino)-1-(5-phosphoribosyl)-imidazole-4-carboxamide (R04037, EC 3.5.4.19). Catalysed by phosphoribosyl-AMP cyclohydrolase: C3V38_12600.
Step 4: 5-(5-Phospho-D-ribosylaminoformimino)-1-(5-phosphoribosyl)-imidazole-4-carboxamide <=> N-(5'-Phospho-D-1'-ribulosylformimino)-5-amino-1-(5''-phospho-D-ribosyl)-4-imidazolecarboxamide (R04640, EC 5.3.1.16). Catalysed by phosphoribosyl isomerase A: C3V38_12585.
Step 5: N-(5'-Phospho-D-1'-ribulosylformimino)-5-amino-1-(5''-phospho-D-ribosyl)-4-imidazolecarboxamide => D-erythro-1-(Imidazol-4-yl)glycerol 3-phosphate. N-(5'-Phospho-D-1'-ribulosylformimino)-5-amino-1-(5''-phospho-D-ribosyl)-4-imidazolecarboxamide + L-Glutamine <=> D-erythro-1-(Imidazol-4-yl)glycerol 3-phosphate + 1-(5'-Phosphoribosyl)-5-amino-4-imidazolecarboxamide + L-Glutamate (R04558, EC 4.3.2.10). Catalysed by imidazole glycerol-phosphate synthase subunit HisF: C3V38_12595; imidazole glycerol-phosphate synthase subunit HisH: C3V38_12575.
Step 6: D-erythro-1-(Imidazol-4-yl)glycerol 3-phosphate => 3-(Imidazol-4-yl)-2-oxopropyl phosphate. D-erythro-1-(Imidazol-4-yl)glycerol 3-phosphate <=> 3-(Imidazol-4-yl)-2-oxopropyl phosphate + H2O (R03457, EC 4.2.1.19). Catalysed by imidazoleglycerol-phosphate dehydratase: C3V38_12565.
Step 7: 3-(Imidazol-4-yl)-2-oxopropyl phosphate <=> L-Histidinol phosphate. L-Histidinol phosphate + 2-Oxoglutarate <=> 3-(Imidazol-4-yl)-2-oxopropyl phosphate + L-Glutamate (R03243, EC 2.6.1.9). Catalysed by histidinol-phosphate aminotransferase: C3V38_11805, C3V38_07850, C3V38_12560.
Step 8: L-Histidinol phosphate => L-Histidinol. Reaction R03013. No gene is listed for this step.
Step 9: L-Histidinol => L-Histidinal. L-Histidinol + NAD+ <=> L-Histidinal + NADH + H+ (R03012, EC 1.1.1.23). Catalysed by histidinol dehydrogenase: hisD (C3V38_12555).
Step 10: L-Histidinal => L-Histidine. L-Histidinal + H2O + NAD+ <=> L-Histidine + NADH + H+ (R01163, EC 1.1.1.23). Catalysed by histidinol dehydrogenase: hisD.

[Further reactions]
* L-Histidine => Hercynine. L-Histidine + 3 S-Adenosyl-L-methionine + H+ <=> Hercynine + 3 S-Adenosyl-L-homocysteine (R01169, EC 2.1.1.44). Catalysed by L-histidine Nalpha-methyltransferase: C3V38_03550.
* Imidazole-4-acetaldehyde => Imidazole-4-acetate. Imidazole-4-acetaldehyde + NAD+ + H2O <=> Imidazole-4-acetate + NADH + H+ (R04065, EC 1.2.1.3). Catalysed by aldehyde dehydrogenase (NAD+): C3V38_04240.
